filtered-Reactions.tbl (DriesClose/Validation-PaRMMoSaHN): glucosinolate biosynthesis from tyrosine
Organism: an organism or community that the file does not name
7 reactions and 3 genes.

1. L-Cysteine hydrogen-sulfide-lyase (deaminating; pyruvate-forming) (rxn00566_c0), EC 4.4.1.1, 4.2.1.15
   H2O + L-Cysteine → H+ + Pyruvate + NH3 + H2S  (cytosol)
   Genes: KDHFCO_00490 or KDHFCO_09215 or KDHFCO_11355
   KEGG R00782; MetaNetX MNXR96994

2. L-Cystine L-Cysteine-lyase (deaminating) (rxn01735_c0), EC 4.4.1.1, 4.2.1.15
   H2O + L-Cystine ⇌ Pyruvate + NH3 + Thiocysteine  (cytosol)
   Genes: KDHFCO_00490 or KDHFCO_09215 or KDHFCO_11355
   KEGG R02408; MetaNetX MNXR96943

3. Cystathionine L-homocysteine-lyase (deaminating) (rxn00950_c0), EC 4.4.1.13, 4.4.1.6, 4.4.1.8
   H2O + Cystathionine → Pyruvate + NH3 + Homocysteine  (cytosol)
   Genes: KDHFCO_00490 or KDHFCO_09215

4. Selenocystathionine L-homocysteine-lyase (deaminating) (rxn03379_c0), EC 4.4.1.13, 4.4.1.6, 4.4.1.8
   H2O + Selenocystathionine → Pyruvate + NH3 + Selenohomocysteine  (cytosol)
   Genes: KDHFCO_00490 or KDHFCO_09215
   KEGG R04941; MetaNetX MNXR104316

5. S-Alkyl-L-cysteine alkylthiol-lyase (deaminating) (rxn06282_c0), EC 4.4.1.13, 4.4.1.6, 4.4.1.8
   H2O + H+ + S-Alkyl-L-cysteine → Pyruvate + NH3 + Alkyl thiol  (cytosol)
   Genes: KDHFCO_00490 or KDHFCO_09215
   KEGG R02953; MetaNetX MNXR107849

6. RS-CH2-CH(NH3+)COO- thiol-lyase (deaminating) (rxn06404_c0), EC 4.4.1.13, 4.4.1.6, 4.4.1.8
   H2O + H+ + S-Aryl-L-cysteine → Pyruvate + NH3 + RSH  (cytosol)
   Genes: KDHFCO_00490 or KDHFCO_09215
   KEGG R03528; MetaNetX MNXR108231

7. L-cystathionine L-homocysteine-lyase (deaminating; pyruvate-forming) (rxn15166_c0), EC 4.4.1.13, 4.4.1.6, 4.4.1.8
   H2O + (2R)-2-azaniumyl-4-{[(2R)-2-azaniumyl-2-carboxylatoethyl]sulfanyl}butanoate → Pyruvate + NH3 + Homocysteine  (cytosol)
   Genes: KDHFCO_00490 or KDHFCO_09215